Exchange and demand reactions in an organism or community that the file does not name
Subsystem of SRR9220682.asm1 (Gibbons-Lab/2021_microbiome_course_data), a genome-scale metabolic model of an organism or community that the file does not name. It holds 226 reactions.

Boundary reactions, cytosol, leaves the system: P-Cresol; 4-hydroxy-5-methyl-3(2H)-furanone; Siroheme.
Boundary reactions, extracellular space, both ways: 1,4-alpha-D-glucan; 2,5-diketo-D-gluconate; 2-Aminoethylphosphonate; 2 Hydroxymethyl phenol; 2 methylpropanoic acid; 2-Phosphoglycolate; 3-Methylbutanoic acid; 3 methylbutanoic acid; 4-Aminobutanoate; 4-Hydroxy-benzyl alcohol; 5-Dehydro-D-gluconate; 5'-deoxyribose; L-alanine-L-glutamate; Alpha L Arabinan; 4-aminobenzoate-glutamate; L Arabinitol; L Arabinitol; Acetate; Acetaldehyde; N-Acetyl-D-glucosamine; N-Acetyl-D-mannosamine; N-Acetylneuraminate; R Acetoin; Acetamide; Adenine; Ala L asp L; Ala L glu L; D-Alanine; L-Alanine; N-Acetyl-D-glucosamine(anhydrous)N-Acetylmuramic acid; L-Arabinose; Alpha-L-Arabinan (3 subunits); Arbutin; L-Arginine; L-Asparagine; L-Aspartate; Biotin; Butyrate (n-C4:0); Benzoate; Benzaldehyde; Benzyl alcohol; Calcium; L-Carnosine; Cellobiose; Cys Gly; Choline; N,N'-diacetylchitobiose; Citrate; Chloride; CO2; Carbon monoxide; Co2+; Cytosine; Copper; L-Cysteine; 2,3-dihydroxybenzoate; Dextrin; Deoxyribose; 1-deoxy-D-xylulose; D-Xylonate; Enterochelin; Ethanol; Fe2+; Iron (Fe3+); Fe(III)dicitrate; Ferrypyoverdine P putida KT2440 specific; Fe-enterobactin; Formate; N-Formimidoyl-L-glutamate; D-Fructose; D-Fructuronate; L-Fucose; Fumarate; Sn-Glycero-3-phosphocholine; Glycerophosphoglycerol; Sn-Glycero-3-phospho-1-inositol; Glycerophosphoserine; Beta D-Galactose; D-Galactose; Galactomannan(n=4 repeat units mannose, alpha-1,4 man); Galactomannan(n=6 repeat units mannose, alpha-1,4 man); Galactitol; D-Galacturonate; D-Glucosamine; D-Glucose; Alpha D-glucose; Glucomannan (n=4 repeat units, glc beta-1,4 man); Glucomannan (n=6 repeat units, glc beta-1,4 man); D Gluconate; D-Gluconate; D-Glucuronate; L-Glutamine; L-Glutamate; Beta-1,3/1,4-glucan (Barley, n=4, Glc beta1->3,4 Glc); Beta-1,3/1,4-glucan (Barley, n=6, Glc beta1->3,4 Glc); Gly asn L; Gly asp L; Glycine; Gly glu L; Gly pro L C7H12N2O3; Glycine betaine; Glycerol 3-phosphate; Glycerol; Reduced glutathione; Guanine; Hydrogen; H2O; Hydrogen sulfide; H+; Hydroxylamine; Bicarbonate; Hexanesulfonate; L-Histidine; Hydroquinone; Hypoxanthine; Isobutanol; L-Idonate; L-Isoleucine; Indole; Myo-Inositol; Iron bound extracellular staphyloferrin A; Iron bound extracellular staphyloferrin B; Potassium; L-Lactate; Lactose; L-Leucine; Laminaribiose; L-Lysine; Alpha Methyl D glucoside; D-Malate; L-Malate; Maltose; Maltoheptaose; Maltohexaose; Maltotriose; Maltotetraose; D-Mannose; Mannobiose (beta-1,4); Mannotriose (beta-1,4); Mannotetraose; Beta Methylglucoside; Melibiose; Methanol; Met L ala L C8H16N2O3S; D-Methionine; L-Methionine; L-methionine-R-sulfoxide; L-Methionine Sulfoxide; Magnesium; Manganese.
Boundary reactions, extracellular space, both ways: D-Mannitol 1-phosphate; D-Mannitol; Molybdate; Nitrogen; Nitrous oxide; Nicotinate; Ammonium; Nitrite; Nitrate; Nitric oxide; O2; Octadecenoate (n-C18:1); Ornithine; Oxalate; Phenylethyl alcohol; Phenethylamine; L-Phenylalanine; Protoheme; Phosphate; Propionate (n-C3:0); Propanoyl phosphate; Diphosphate; 1-Propanol; L-Proline; L-Prolinylglycine; Proline-histidine-glutamine tripeptide; Putrescine; Pyoverdine P putida specific; Pyruvate; Raffinose; D-Ribose; Riboflavin C17H20N4O6; L-Rhamnose; Sulfur; Salmochelin-S4; Salmochelin-S4-Fe-III; Salicin; D-Sorbitol; Selenate; D-Serine; L-Serine; Serine-glutamine-glycine tripeptide; Selenite; Sulfite; Sulfate; Spermidine; Staphyloferrin A; Staphyloferrin B; Succinate; Sucrose; D-tartrate; L-tartrate; Taurine; Tagatose; Thiamin; L-Threonine; Thymine; Toluene; Trehalose; L-Tryptophan; Thiosulfate; L-Tyrosine; Undecaprenyl diphosphate; Undecaprenyl phosphate; Uracil; Urate; L-Valine; Xanthine; Xylotriose; D-Xylose; Xylan (4 backbone units, 1 glcur side chain); Xylobiose; Zinc.